Pathway: Metabolic pathways - Herminiimonas arsenicoxydans (part 4 of 7)
KEGG pathway har01100
Organism: Herminiimonas arsenicoxydans (Prokaryotes > Bacteria > Betaproteobacteria > Herminiimonas)
The steps and any description are KEGG's general ones. This genome's genes are matched to them by orthology.

beta-Oxidation (module M00087, partly present)
27. (S)-3-Hydroxybutanoyl-CoA <=> Acetoacetyl-CoA. (S)-3-Hydroxybutanoyl-CoA + NAD+ <=> Acetoacetyl-CoA + NADH + H+ (R01975, EC 1.1.1.35). Catalysed by 3-hydroxyacyl-CoA dehydrogenase: HEAR2837.
28. Acetoacetyl-CoA <=> Acetyl-CoA. 2 Acetyl-CoA <=> CoA + Acetoacetyl-CoA (R00238, EC 2.3.1.16, 2.3.1.9). Catalysed by acetyl-CoA C-acetyltransferase: phbA; acetyl-CoA acyltransferase: fadA.

Reductive pentose phosphate cycle (Calvin cycle) (module M00165, partly present)
1. CO2 + D-Ribulose 1,5-bisphosphate <=> 3-Phospho-D-glycerate. Reaction R00024. No gene is listed for this step.
2. 3-Phospho-D-glycerate <=> 3-Phospho-D-glyceroyl phosphate. Reaction R01512 (pgk), as in step 3 of module M00002.
3. 3-Phospho-D-glyceroyl phosphate <=> D-Glyceraldehyde 3-phosphate. Reaction R01061 (gap), as in step 2 of module M00002.
4. D-Glyceraldehyde 3-phosphate <=> Glycerone phosphate. Reaction R01015 (tpiA), as in step 1 of module M00002.
5. D-Glyceraldehyde 3-phosphate + Glycerone phosphate <=> D-Fructose 1,6-bisphosphate. D-Fructose 1,6-bisphosphate <=> Glycerone phosphate + D-Glyceraldehyde 3-phosphate (R01068, EC 4.1.2.13). Catalysed by fructose-bisphosphate aldolase, class II: cbbA (HEAR2609).
6. D-Fructose 1,6-bisphosphate <=> D-Fructose 6-phosphate. D-Fructose 1,6-bisphosphate + H2O <=> D-Fructose 6-phosphate + Orthophosphate (R00762, EC 3.1.3.11). Catalysed by fructose-1,6-bisphosphatase I: fbp1 (HEAR0572).
7. D-Fructose 6-phosphate + D-Glyceraldehyde 3-phosphate <=> D-Erythrose 4-phosphate + D-Xylulose 5-phosphate. Reaction R01067 (tkt), as in step 1 of module M00007.
8. D-Erythrose 4-phosphate + Glycerone phosphate <=> Sedoheptulose 1,7-bisphosphate. Sedoheptulose 1,7-bisphosphate <=> Glycerone phosphate + D-Erythrose 4-phosphate (R01829, EC 4.1.2.13). Catalysed by fructose-bisphosphate aldolase, class II: cbbA.
9. From the product of step 7: D-Erythrose 4-phosphate + D-Fructose 6-phosphate <=> Sedoheptulose 7-phosphate + D-Glyceraldehyde 3-phosphate. Reaction R08575 (tal), as in step 2 of module M00007.
10. From the product of step 8: Sedoheptulose 1,7-bisphosphate <=> Sedoheptulose 7-phosphate. Reaction R01845. No gene is listed for this step.
11. Sedoheptulose 7-phosphate + D-Glyceraldehyde 3-phosphate <=> D-Ribose 5-phosphate + D-Xylulose 5-phosphate. Reaction R01641 (tkt), as in step 3 of module M00007.
12. D-Ribose 5-phosphate <=> D-Ribulose 5-phosphate. Reaction R01056 (rpiA), as in step 5 of module M00007.
13. From the product of step 11: D-Xylulose 5-phosphate <=> D-Ribulose 5-phosphate. Reaction R01529 (rpe), as in step 4 of module M00007.
14. D-Ribulose 5-phosphate <=> D-Ribulose 1,5-bisphosphate. Reaction R01523. No gene is listed for this step.

KDO2-lipid A biosynthesis, Raetz pathway, LpxL-LpxM type (module M00060, partly present)
1. UDP-N-acetyl-alpha-D-glucosamine <=> UDP-3-O-(3-hydroxytetradecanoyl)-N-acetylglucosamine. (3R)-3-Hydroxytetradecanoyl-[acyl-carrier protein] + UDP-N-acetyl-alpha-D-glucosamine <=> Acyl-carrier protein + UDP-3-O-(3-hydroxytetradecanoyl)-N-acetylglucosamine (R04567, EC 2.3.1.129). Catalysed by UDP-N-acetylglucosamine acyltransferase: lpxA (HEAR1347).
2. UDP-3-O-(3-hydroxytetradecanoyl)-N-acetylglucosamine <=> UDP-3-O-(3-hydroxytetradecanoyl)-D-glucosamine. UDP-3-O-(3-hydroxytetradecanoyl)-N-acetylglucosamine + H2O <=> UDP-3-O-(3-hydroxytetradecanoyl)-D-glucosamine + Acetate (R04587, EC 3.5.1.108). Catalysed by UDP-3-O-[3-hydroxymyristoyl] N-acetylglucosamine deacetylase: lpxC (HEAR2803).
3. UDP-3-O-(3-hydroxytetradecanoyl)-D-glucosamine <=> UDP-2,3-bis(3-hydroxytetradecanoyl)glucosamine. UDP-3-O-(3-hydroxytetradecanoyl)-D-glucosamine + (3R)-3-Hydroxytetradecanoyl-[acyl-carrier protein] <=> UDP-2,3-bis(3-hydroxytetradecanoyl)glucosamine + Acyl-carrier protein (R04550, EC 2.3.1.191). Catalysed by UDP-3-O-[3-hydroxymyristoyl] glucosamine N-acyltransferase: lpxD (HEAR1345).
4. UDP-2,3-bis(3-hydroxytetradecanoyl)glucosamine <=> Lipid X. UDP-2,3-bis(3-hydroxytetradecanoyl)glucosamine + H2O <=> UMP + Lipid X (R04549, EC 3.6.1.54). Catalysed by UDP-2,3-diacylglucosamine hydrolase: lpxH (HEAR1281).
5. UDP-2,3-bis(3-hydroxytetradecanoyl)glucosamine + Lipid X <=> Lipid A disaccharide. UDP-2,3-bis(3-hydroxytetradecanoyl)glucosamine + Lipid X <=> UDP + Lipid A disaccharide (R04606, EC 2.4.1.182). Catalysed by lipid-A-disaccharide synthase: lpxB (HEAR1348).
6. Lipid A disaccharide <=> 2,3,2'3'-Tetrakis(3-hydroxytetradecanoyl)-D-glucosaminyl-1,6-beta-D-glucosamine 1,4'-bisphosphate. ATP + Lipid A disaccharide <=> ADP + 2,3,2'3'-Tetrakis(3-hydroxytetradecanoyl)-D-glucosaminyl-1,6-beta-D-glucosamine 1,4'-bisphosphate (R04657, EC 2.7.1.130). Catalysed by tetraacyldisaccharide 4'-kinase: lpxK (HEAR2490).
7. 2,3,2'3'-Tetrakis(3-hydroxytetradecanoyl)-D-glucosaminyl-1,6-beta-D-glucosamine 1,4'-bisphosphate <=> 3-Deoxy-D-manno-octulosonyl-lipid IV(A). 2,3,2'3'-Tetrakis(3-hydroxytetradecanoyl)-D-glucosaminyl-1,6-beta-D-glucosamine 1,4'-bisphosphate + CMP-3-deoxy-D-manno-octulosonate <=> 3-Deoxy-D-manno-octulosonyl-lipid IV(A) + CMP (R04658, EC 2.4.99.12). Catalysed by 3-deoxy-D-manno-octulosonic-acid transferase: HEAR2720.
8. 3-Deoxy-D-manno-octulosonyl-lipid IV(A) <=> KDO2-lipid IVA. 3-Deoxy-D-manno-octulosonyl-lipid IV(A) + CMP-3-deoxy-D-manno-octulosonate <=> KDO2-lipid IVA + CMP (R05074, EC 2.4.99.13). Catalysed by 3-deoxy-D-manno-octulosonic-acid transferase: HEAR2720.
9. KDO2-lipid IVA <=> Lauroyl-KDO2-lipid IV(A). Dodecanoyl-[acyl-carrier protein] + KDO2-lipid IVA <=> Lauroyl-KDO2-lipid IV(A) + Acyl-carrier protein (R05146, EC 2.3.1.241). Catalysed by Kdo2-lipid IVA lauroyltransferase/acyltransferase: HEAR2953, HEAR2954.
10. Lauroyl-KDO2-lipid IV(A) <=> KDO2-lipid A. Reaction R05075. No gene is listed for this step.

Pentose phosphate pathway (Pentose phosphate cycle) (module M00004, partly present)
1. beta-D-Glucose 6-phosphate <=> D-Glucono-1,5-lactone 6-phosphate. beta-D-Glucose 6-phosphate + NADP+ <=> D-Glucono-1,5-lactone 6-phosphate + NADPH + H+ (R02736, EC 1.1.1.363, 1.1.1.49). Catalysed by glucose-6-phosphate 1-dehydrogenase: zwf (HEAR1084). Alternatively: beta-D-Glucose 6-phosphate + NAD+ <=> D-Glucono-1,5-lactone 6-phosphate + NADH + H+ (R10907, EC 1.1.1.363). Catalysed by glucose-6-phosphate 1-dehydrogenase: zwf.
2. D-Glucono-1,5-lactone 6-phosphate <=> 6-Phospho-D-gluconate. Reaction R02035. No gene is listed for this step.
3. 6-Phospho-D-gluconate <=> D-Ribulose 5-phosphate. Reaction R01528 or R10221. No gene is listed for this step.
4. D-Ribulose 5-phosphate <=> D-Xylulose 5-phosphate. Reaction R01529 (rpe), as in step 4 of module M00007.
5. From the product of step 3: D-Ribulose 5-phosphate <=> D-Ribose 5-phosphate. Reaction R01056 (rpiA), as in step 5 of module M00007.
6. D-Ribose 5-phosphate + D-Xylulose 5-phosphate <=> Sedoheptulose 7-phosphate + D-Glyceraldehyde 3-phosphate. Reaction R01641 (tkt), as in step 3 of module M00007.
7. Sedoheptulose 7-phosphate + D-Glyceraldehyde 3-phosphate <=> D-Erythrose 4-phosphate + D-Fructose 6-phosphate. Reaction R08575 (tal), as in step 2 of module M00007.
8. D-Erythrose 4-phosphate + D-Xylulose 5-phosphate <=> D-Fructose 6-phosphate + D-Glyceraldehyde 3-phosphate. Reaction R01067 (tkt), as in step 1 of module M00007.
9. D-Fructose 6-phosphate <=> alpha-D-Glucose 6-phosphate. alpha-D-Glucose 6-phosphate <=> D-Fructose 6-phosphate (R13199, EC 5.3.1.9). Catalysed by glucose-6-phosphate isomerase: pgi (HEAR1085).
10. alpha-D-Glucose 6-phosphate <=> beta-D-Glucose 6-phosphate (R02739, EC 5.3.1.9). Catalysed by glucose-6-phosphate isomerase: pgi.

Methionine biosynthesis, aspartate => homoserine => methionine (module M00017, partly present)
1. L-Aspartate <=> 4-Phospho-L-aspartate. Reaction R00480 (ask), as in step 1 of module M00016.
2. 4-Phospho-L-aspartate <=> L-Aspartate 4-semialdehyde. Reaction R02291 (asd), as in step 2 of module M00016.
3. L-Aspartate 4-semialdehyde <=> L-Homoserine. Reaction R01773 (hom), as in step 3 of module M00018. Alternatively: Reaction R01775 (hom), as in step 3 of module M00018.
4. L-Homoserine <=> O-Succinyl-L-homoserine. Succinyl-CoA + L-Homoserine <=> CoA + O-Succinyl-L-homoserine (R01777, EC 2.3.1.46). Catalysed by homoserine O-acetyltransferase/O-succinyltransferase: metX (HEAR0152).
5. O-Succinyl-L-homoserine <=> L-Cystathionine. Reaction R03260. No gene is listed for this step.
6. From the product of step 3: L-Homoserine <=> O-Phospho-L-homoserine. Reaction R01771 (thrB), as in step 4 of module M00018.
7. O-Phospho-L-homoserine <=> L-Cystathionine. Reaction R13363. No gene is listed for this step.
8. L-Cystathionine <=> L-Homocysteine. L-Cystathionine + H2O <=> L-Homocysteine + Ammonia + Pyruvate (R01286, EC 4.4.1.13). Catalysed by cysteine-S-conjugate beta-lyase: HEAR1919.
9. L-Homocysteine <=> L-Methionine. 5-Methyltetrahydrofolate + L-Homocysteine <=> Tetrahydrofolate + L-Methionine (R00946, EC 2.1.1.13). Catalysed by 5-methyltetrahydrofolate--homocysteine methyltransferase: metH (HEAR0124). Alternatively: 5-Methyltetrahydropteroyltri-L-glutamate + L-Homocysteine <=> Tetrahydropteroyltri-L-glutamate + L-Methionine (R04405, EC 2.1.1.14). Catalysed by 5-methyltetrahydropteroyltriglutamate--homocysteine methyltransferase: metE (HEAR2136).

Reductive citrate cycle (Arnon-Buchanan cycle) (module M00173, partly present)
1. Acetyl-CoA <=> Pyruvate. Reaction R01196 or R10866. No gene is listed for this step.
2. Pyruvate <=> Phosphoenolpyruvate. ATP + Pyruvate + H2O <=> AMP + Phosphoenolpyruvate + Orthophosphate (R00199, EC 2.7.9.2). Catalysed by pyruvate, water dikinase: pps (HEAR1352).
3. Phosphoenolpyruvate <=> Oxaloacetate. Orthophosphate + Oxaloacetate <=> H2O + Phosphoenolpyruvate + CO2 (R00345, EC 4.1.1.31). Catalysed by phosphoenolpyruvate carboxylase: ppc (HEAR1006).
4. Oxaloacetate <=> (S)-Malate. Reaction R00342 (mdh), as in step 10 of module M00009.
5. (S)-Malate <=> Fumarate. Reaction R01082 (HEAR0919, fumC), as in step 9 of module M00009.
6. Fumarate <=> Succinate. Reaction R02164 (sdhA, sdhB, sdhC, sdhD, HEAR3333, HEAR3327, HEAR3328, HEAR3329), as in step 8 of module M00009.
7. Succinate <=> Succinyl-CoA. Reaction R00405 (sucD, sucC), as in step 7 of module M00009.
8. Succinyl-CoA <=> 2-Oxoglutarate. Reaction R01197. No gene is listed for this step.
9. 2-Oxoglutarate <=> Isocitrate. Reaction R00267 (icd2), as in step 3 of module M00009.
10. Isocitrate <=> cis-Aconitate. Reaction R01900 (acnA), as in step 2 of module M00009.
11. cis-Aconitate <=> Citrate. Reaction R01325 (acnA), as in step 2 of module M00009.
12. Citrate <=> (3S)-Citryl-CoA. Reaction R01322. No gene is listed for this step.
13. (3S)-Citryl-CoA <=> Oxaloacetate + Acetyl-CoA. Reaction R00354. No gene is listed for this step.

C5 isoprenoid biosynthesis, non-mevalonate pathway (module M00096, partly present)
1. D-Glyceraldehyde 3-phosphate + Pyruvate <=> 1-Deoxy-D-xylulose 5-phosphate. Pyruvate + D-Glyceraldehyde 3-phosphate <=> 1-Deoxy-D-xylulose 5-phosphate + CO2 (R05636, EC 2.2.1.7). Catalysed by 1-deoxy-D-xylulose-5-phosphate synthase: dxs (HEAR0279).
2. 1-Deoxy-D-xylulose 5-phosphate <=> 2-C-Methyl-D-erythritol 4-phosphate. 2-C-Methyl-D-erythritol 4-phosphate + NADP+ <=> 1-Deoxy-D-xylulose 5-phosphate + NADPH + H+ (R05688, EC 1.1.1.267). Catalysed by 1-deoxy-D-xylulose-5-phosphate reductoisomerase: dxr (HEAR1341).
3. 2-C-Methyl-D-erythritol 4-phosphate <=> 4-(Cytidine 5'-diphospho)-2-C-methyl-D-erythritol. 2-C-Methyl-D-erythritol 4-phosphate + CTP <=> 4-(Cytidine 5'-diphospho)-2-C-methyl-D-erythritol + Diphosphate (R05633, EC 2.7.7.60). Catalysed by 2-C-methyl-D-erythritol 4-phosphate cytidylyltransferase: ispD (HEAR1912).
4. 4-(Cytidine 5'-diphospho)-2-C-methyl-D-erythritol <=> 2-Phospho-4-(cytidine 5'-diphospho)-2-C-methyl-D-erythritol. 4-(Cytidine 5'-diphospho)-2-C-methyl-D-erythritol + ATP <=> 2-Phospho-4-(cytidine 5'-diphospho)-2-C-methyl-D-erythritol + ADP (R05634, EC 2.7.1.148). Catalysed by 4-diphosphocytidyl-2-C-methyl-D-erythritol kinase: ispE (HEAR2892).
5. 2-Phospho-4-(cytidine 5'-diphospho)-2-C-methyl-D-erythritol <=> 2-C-Methyl-D-erythritol 2,4-cyclodiphosphate. 2-Phospho-4-(cytidine 5'-diphospho)-2-C-methyl-D-erythritol <=> 2-C-Methyl-D-erythritol 2,4-cyclodiphosphate + CMP (R05637, EC 4.6.1.12). Catalysed by 2-C-methyl-D-erythritol 2,4-cyclodiphosphate synthase: ispF (HEAR1911).
6. 2-C-Methyl-D-erythritol 2,4-cyclodiphosphate <=> 1-Hydroxy-2-methyl-2-butenyl 4-diphosphate. 2-C-Methyl-D-erythritol 2,4-cyclodiphosphate + 2 Reduced ferredoxin <=> 1-Hydroxy-2-methyl-2-butenyl 4-diphosphate + H2O + 2 Oxidized ferredoxin (R08689, EC 1.17.7.1). Catalysed by (E)-4-hydroxy-3-methylbut-2-enyl-diphosphate synthase: ispG (HEAR1264). Alternatively: 1-Hydroxy-2-methyl-2-butenyl 4-diphosphate + H2O + Oxidized flavodoxin <=> 2-C-Methyl-D-erythritol 2,4-cyclodiphosphate + Reduced flavodoxin (R10859, EC 1.17.7.3). Catalysed by (E)-4-hydroxy-3-methylbut-2-enyl-diphosphate synthase: ispG.
7. 1-Hydroxy-2-methyl-2-butenyl 4-diphosphate <=> Isopentenyl diphosphate. 1-Hydroxy-2-methyl-2-butenyl 4-diphosphate + 2 Reduced ferredoxin + 2 H+ <=> Isopentenyl diphosphate + 2 Oxidized ferredoxin + H2O (R05884, EC 1.17.7.4). Catalysed by 4-hydroxy-3-methylbut-2-en-1-yl diphosphate reductase: ispH (HEAR2466).
8. Isopentenyl diphosphate <=> Dimethylallyl diphosphate. Reaction R01123. No gene is listed for this step.

Formaldehyde assimilation, serine pathway (module M00346, partly present)
1. Glycine <=> L-Serine. 5,10-Methylenetetrahydrofolate + Glycine + H2O <=> Tetrahydrofolate + L-Serine (R00945, EC 2.1.2.1). Catalysed by glycine hydroxymethyltransferase: glyA (HEAR2380).
2. L-Serine <=> Hydroxypyruvate. L-Serine + Glyoxylate <=> Hydroxypyruvate + Glycine (R00588, EC 2.6.1.45). Catalysed by alanine-glyoxylate transaminase / serine-glyoxylate transaminase / serine-pyruvate transaminase: sgaA (HEAR2731).
3. Hydroxypyruvate <=> D-Glycerate. D-Glycerate + NAD+ <=> Hydroxypyruvate + NADH + H+ (R01388, EC 1.1.1.81). Catalysed by glyoxylate/hydroxypyruvate/2-ketogluconate reductase: HEAR0804.
4. D-Glycerate <=> 2-Phospho-D-glycerate. D-Glycerate + ATP <=> 2-Phospho-D-glycerate + ADP (R08572, EC 2.7.1.165). Catalysed by glycerate 2-kinase: ttuD (HEAR0335).
5. 2-Phospho-D-glycerate <=> Phosphoenolpyruvate. Reaction R00658 (eno), as in step 5 of module M00002.
6. Phosphoenolpyruvate <=> Oxaloacetate. Reaction R00345 (ppc), as in step 3 of module M00173.
7. Oxaloacetate <=> (S)-Malate. Reaction R00342 (mdh), as in step 10 of module M00009.
8. (S)-Malate <=> L-Malyl-CoA. Reaction R01256. No gene is listed for this step.
9. L-Malyl-CoA <=> Glyoxylate. Reaction R00473. No gene is listed for this step.
10. Glyoxylate <=> Glycine. Reaction R00588 (sgaA), as in step 2 of module M00346.

De novo pyrimidine biosynthesis, glutamine (+ PRPP) => UMP (module M00051, partly present)
1. L-Glutamine <=> Carbamoyl phosphate. 2 ATP + L-Glutamine + HCO3- + H2O <=> 2 ADP + Orthophosphate + L-Glutamate + Carbamoyl phosphate (R00575, EC 6.3.5.5). Catalysed by carbamoyl-phosphate synthase large subunit: carB (HEAR1165); carbamoyl-phosphate synthase small subunit: carA (HEAR1164).
2. Carbamoyl phosphate <=> N-Carbamoyl-L-aspartate. Carbamoyl phosphate + L-Aspartate <=> Orthophosphate + N-Carbamoyl-L-aspartate (R01397, EC 2.1.3.2). Catalysed by aspartate carbamoyltransferase catalytic subunit: pyrB (HEAR2737).
3. N-Carbamoyl-L-aspartate <=> (S)-Dihydroorotate. (S)-Dihydroorotate + H2O <=> N-Carbamoyl-L-aspartate (R01993, EC 3.5.2.3). Catalysed by dihydroorotase: pyrC (HEAR0229), HEAR2736.
4. (S)-Dihydroorotate <=> Orotate. (S)-Dihydroorotate + Quinone <=> Orotate + Hydroquinone (R01868, EC 1.3.5.2). Catalysed by dihydroorotate dehydrogenase: pyrD (HEAR2444).
5. Orotate + 5-Phospho-alpha-D-ribose 1-diphosphate <=> Orotidine 5'-phosphate. Orotidine 5'-phosphate + Diphosphate <=> Orotate + 5-Phospho-alpha-D-ribose 1-diphosphate (R01870, EC 2.4.2.10). Catalysed by orotate phosphoribosyltransferase: pyrE (HEAR0162).
6. Orotidine 5'-phosphate <=> UMP. Orotidine 5'-phosphate <=> UMP + CO2 (R00965, EC 4.1.1.23). Catalysed by orotidine-5'-phosphate decarboxylase: pyrF (HEAR0639).

Thiamine biosynthesis, prokaryotes, AIR (+ DXP/tyrosine) => TMP/TPP (module M00127, partly present)
1. Sulfur-carrier protein <=> Adenylyl-[sulfur-carrier protein]. Reaction R07459. No gene is listed for this step.
2. Adenylyl-[sulfur-carrier protein] <=> Thiocarboxy-[sulfur-carrier protein]. Reaction R07461. No gene is listed for this step.
3. New starting compound: L-Tyrosine <=> Iminoglycine. Reaction R10246. No gene is listed for this step.
4. 1-Deoxy-D-xylulose 5-phosphate + Iminoglycine + Thiocarboxy-[sulfur-carrier protein] <=> 2-[(2R,5Z)-2-Carboxy-4-methylthiazol-5(2H)-ylidene]ethyl phosphate. 1-Deoxy-D-xylulose 5-phosphate + Iminoglycine + Thiocarboxy-[sulfur-carrier protein] <=> 2-[(2R,5Z)-2-Carboxy-4-methylthiazol-5(2H)-ylidene]ethyl phosphate + Sulfur-carrier protein + 2 H2O (R10247, EC 2.8.1.10). Catalysed by thiazole synthase: thiG1 (HEAR0263), thiG2 (HEAR0339).
5. 2-[(2R,5Z)-2-Carboxy-4-methylthiazol-5(2H)-ylidene]ethyl phosphate <=> 2-(2-Carboxy-4-methylthiazol-5-yl)ethyl phosphate. Reaction R09977. No gene is listed for this step.
6. New starting compound: Aminoimidazole ribotide <=> 4-Amino-2-methyl-5-(phosphooxymethyl)pyrimidine. Aminoimidazole ribotide + S-Adenosyl-L-methionine <=> 4-Amino-2-methyl-5-(phosphooxymethyl)pyrimidine + 5'-Deoxyadenosine + L-Methionine + Formate + CO (R03472, EC 4.1.99.17). Catalysed by phosphomethylpyrimidine synthase: thiC (HEAR0337).
7. 4-Amino-2-methyl-5-(phosphooxymethyl)pyrimidine <=> 4-Amino-5-hydroxymethyl-2-methylpyrimidine diphosphate. ATP + 4-Amino-2-methyl-5-(phosphooxymethyl)pyrimidine <=> ADP + 4-Amino-5-hydroxymethyl-2-methylpyrimidine diphosphate (R04509, EC 2.7.4.7). Catalysed by hydroxymethylpyrimidine/phosphomethylpyrimidine kinase: thiD (HEAR2263), HEAR2749.
8. 4-Amino-5-hydroxymethyl-2-methylpyrimidine diphosphate + 2-(2-Carboxy-4-methylthiazol-5-yl)ethyl phosphate <=> Thiamin monophosphate. 4-Amino-5-hydroxymethyl-2-methylpyrimidine diphosphate + 2-(2-Carboxy-4-methylthiazol-5-yl)ethyl phosphate <=> Thiamin monophosphate + Diphosphate + CO2 (R10712, EC 2.5.1.3). Catalysed by thiamine-phosphate pyrophosphorylase: thiE (HEAR0264).
9. Thiamin monophosphate <=> Thiamin diphosphate. ATP + Thiamin monophosphate <=> ADP + Thiamin diphosphate (R00617, EC 2.7.4.16). Catalysed by thiamine-monophosphate kinase: thiL (HEAR0642).

Pyridoxal phosphate biosynthesis, erythrose-4P => pyridoxal-P (module M00124, partly present)
1. D-Erythrose 4-phosphate <=> 4-Phospho-D-erythronate. Reaction R01825. No gene is listed for this step.
2. 4-Phospho-D-erythronate <=> 2-Oxo-3-hydroxy-4-phosphobutanoate. Reaction R04210. No gene is listed for this step.
3. 2-Oxo-3-hydroxy-4-phosphobutanoate <=> O-Phospho-4-hydroxy-L-threonine. O-Phospho-4-hydroxy-L-threonine + 2-Oxoglutarate <=> 2-Oxo-3-hydroxy-4-phosphobutanoate + L-Glutamate (R05085, EC 2.6.1.52). Catalysed by phosphoserine aminotransferase: serC.
4. O-Phospho-4-hydroxy-L-threonine <=> 2-Amino-3-oxo-4-phosphonooxybutyrate. O-Phospho-4-hydroxy-L-threonine + NAD+ <=> 2-Amino-3-oxo-4-phosphonooxybutyrate + NADH + H+ (R05681, EC 1.1.1.262). Catalysed by 4-hydroxythreonine-4-phosphate dehydrogenase: pdxA (HEAR0368).
5. 2-Amino-3-oxo-4-phosphonooxybutyrate <=> 3-Amino-2-oxopropyl phosphate. 2-Amino-3-oxo-4-phosphonooxybutyrate <=> 3-Amino-2-oxopropyl phosphate + CO2 (R07406, EC 1.1.1.262). Catalysed by 4-hydroxythreonine-4-phosphate dehydrogenase: pdxA.
6. 3-Amino-2-oxopropyl phosphate <=> Pyridoxine phosphate. 3-Amino-2-oxopropyl phosphate + 1-Deoxy-D-xylulose 5-phosphate <=> Pyridoxine phosphate + Orthophosphate + 2 H2O (R05838, EC 2.6.99.2). Catalysed by pyridoxine 5-phosphate synthase: pdxJ (HEAR2060).
7. Pyridoxine phosphate <=> Pyridoxal phosphate. Pyridoxine phosphate + Oxygen <=> Hydrogen peroxide + Pyridoxal phosphate (R00278, EC 1.4.3.5). Catalysed by pyridoxamine 5'-phosphate oxidase: pdxH (HEAR2598).

Denitrification, nitrate => nitrogen (module M00529, partly present)
1. Nitrate <=> Nitrite. Reaction R00798 (narG, narH, HEAR0433, narI), as in step 1 of module M00531.
2. Nitrite <=> Nitric oxide. Nitric oxide + H2O + Ferricytochrome c <=> Nitrite + Ferrocytochrome c + H+ (R00783, EC 1.7.2.1). Catalysed by nitrite reductase (NO-forming): HEAR3245. Alternatively: Nitric oxide + H2O + Oxidized azurin <=> Nitrite + Reduced azurin + H+ (R00785, EC 1.7.2.1). Catalysed by nitrite reductase (NO-forming): HEAR3245.
3. Nitric oxide <=> Nitrous oxide. 2 Nitric oxide + 2 Ferrocytochrome c + 2 H+ <=> Nitrous oxide + 2 Ferricytochrome c + H2O (R00294, EC 1.7.2.5). Catalysed by nitric oxide reductase subunit B: norZ (HEAR0048), HEAR1667.
4. Nitrous oxide <=> Nitrogen. Reaction R02804. No gene is listed for this step.

Proline metabolism (module M00972, partly present)
1. L-Ornithine <=> L-Glutamate 5-semialdehyde. L-Ornithine + 2-Oxoglutarate <=> L-Glutamate 5-semialdehyde + L-Glutamate (R00667, EC 2.6.1.13). Catalysed by ornithine--oxo-acid transaminase: rocD (HEAR0122).
2. L-Glutamate 5-semialdehyde <=> (S)-1-Pyrroline-5-carboxylate. L-Glutamate 5-semialdehyde <=> (S)-1-Pyrroline-5-carboxylate + H2O (R03314). Non-enzymatic.
3. (S)-1-Pyrroline-5-carboxylate <=> L-Proline. L-Proline + NAD+ <=> (S)-1-Pyrroline-5-carboxylate + NADH + H+ (R01248, EC 1.5.1.2). Catalysed by pyrroline-5-carboxylate reductase: proC. Alternatively: Reaction R01251 (proC), as in step 4 of module M00015.
4. L-Proline <=> (S)-1-Pyrroline-5-carboxylate. Reaction R01253 (putA), as in step 1 of module M00970.

Adenine ribonucleotide degradation, AMP => Urate (module M00958, partly present)
1. AMP <=> IMP. Reaction R00181. No gene is listed for this step.
2. IMP <=> Inosine. IMP + H2O <=> Inosine + Orthophosphate (R01126, EC 3.1.3.5). Catalysed by 5'-nucleotidase: HEAR0649, HEAR1476; 5'/3'-nucleotidase: surE (HEAR1254).
3. From the substrate of step 1: AMP <=> Adenosine. AMP + H2O <=> Adenosine + Orthophosphate (R00183, EC 3.1.3.5). Catalysed by 5'-nucleotidase: HEAR0649, HEAR1476; 5'/3'-nucleotidase: surE.
4. Adenosine <=> Inosine. Adenosine + H2O <=> Inosine + Ammonia (R01560, EC 3.5.4.4). Catalysed by purine-nucleoside/S-methyl-5'-thioadenosine phosphorylase / adenosine deaminase: HEAR1925.
5. Inosine <=> Hypoxanthine. Inosine + Orthophosphate <=> Hypoxanthine + alpha-D-Ribose 1-phosphate (R01863, EC 2.4.2.1). Catalysed by purine-nucleoside/S-methyl-5'-thioadenosine phosphorylase / adenosine deaminase: HEAR1925; purine/pyrimidine-nucleoside phosphorylase: HEAR0870.
6. Hypoxanthine <=> Xanthine. Reaction R01768 or R01769. No gene is listed for this step.
7. Xanthine <=> Urate. Reaction R02103 or R02107. No gene is listed for this step.

CDP-Abe biosynthesis, Glc-1P => CDP-Abe (module M01030, partly present)
1. D-Glucose 1-phosphate <=> CDP-glucose. CTP + D-Glucose 1-phosphate <=> Diphosphate + CDP-glucose (R00956, EC 2.7.7.33). Catalysed by glucose-1-phosphate cytidylyltransferase: rfbF (HEAR1136).
2. CDP-glucose <=> CDP-4-dehydro-6-deoxy-D-glucose. CDP-glucose <=> CDP-4-dehydro-6-deoxy-D-glucose + H2O (R02426, EC 4.2.1.45). Catalysed by CDP-glucose 4,6-dehydratase: rfbG (HEAR1134).
3. CDP-4-dehydro-6-deoxy-D-glucose <=> CDP-4-dehydro-3,6-dideoxy-D-glucose. CDP-4-dehydro-3,6-dideoxy-D-glucose + NAD+ + H2O <=> CDP-4-dehydro-6-deoxy-D-glucose + NADH + H+ (R03391, EC 1.17.1.1). Catalysed by CDP-4-dehydro-6-deoxyglucose reductase, E3: HEAR0755. Alternatively: CDP-4-dehydro-3,6-dideoxy-D-glucose + NADP+ + H2O <=> CDP-4-dehydro-6-deoxy-D-glucose + NADPH + H+ (R03392, EC 1.17.1.1). Catalysed by CDP-4-dehydro-6-deoxyglucose reductase, E3: HEAR0755.
4. CDP-4-dehydro-3,6-dideoxy-D-glucose <=> CDP-abequose. Reaction R08711. No gene is listed for this step.

Methionine degradation (module M00035, partly present)
1. L-Methionine <=> S-Adenosyl-L-methionine. Orthophosphate + Diphosphate + S-Adenosyl-L-methionine <=> ATP + L-Methionine + H2O (R00177, EC 2.5.1.6). Catalysed by S-adenosylmethionine synthetase: metK (HEAR2952).
2. S-Adenosyl-L-methionine <=> S-Adenosyl-L-homocysteine. S-Adenosyl-L-methionine + DNA cytosine <=> S-Adenosyl-L-homocysteine + 5-Methylcytosine in DNA (R04858, EC 2.1.1.37). Catalysed by DNA (cytosine-5)-methyltransferase 1: HEAR1841.
3. S-Adenosyl-L-homocysteine <=> L-Homocysteine. S-Adenosyl-L-homocysteine + H2O <=> Adenosine + L-Homocysteine (R00192, EC 3.13.2.1). Catalysed by adenosylhomocysteinase: ahcY (HEAR2950).
4. L-Serine + L-Homocysteine <=> L-Cystathionine. Reaction R01290. No gene is listed for this step.

C1-unit interconversion, prokaryotes (module M00140, partly present)
1. Tetrahydrofolate <=> 5,10-Methylenetetrahydrofolate. Reaction R00945 (glyA), as in step 1 of module M00346.
2. 5,10-Methylenetetrahydrofolate <=> 5,10-Methenyltetrahydrofolate. 5,10-Methylenetetrahydrofolate + NADP+ <=> 5,10-Methenyltetrahydrofolate + NADPH (R01220, EC 1.5.1.5). Catalysed by methylenetetrahydrofolate dehydrogenase (NADP+) / methenyltetrahydrofolate cyclohydrolase: folD (HEAR0745).
3. 5,10-Methenyltetrahydrofolate <=> 10-Formyltetrahydrofolate. 5,10-Methenyltetrahydrofolate + H2O <=> 10-Formyltetrahydrofolate + H+ (R01655, EC 3.5.4.9). Catalysed by methylenetetrahydrofolate dehydrogenase (NADP+) / methenyltetrahydrofolate cyclohydrolase: folD.
4. 10-Formyltetrahydrofolate <=> Tetrahydrofolate. Reaction R00943. No gene is listed for this step.

Entner-Doudoroff pathway, glucose-6P => glyceraldehyde-3P + pyruvate (module M00008, partly present)
1. beta-D-Glucose 6-phosphate <=> D-Glucono-1,5-lactone 6-phosphate. Reaction R02736 (zwf), as in step 1 of module M00004.
2. D-Glucono-1,5-lactone 6-phosphate <=> 6-Phospho-D-gluconate. Reaction R02035. No gene is listed for this step.
3. 6-Phospho-D-gluconate <=> 2-Dehydro-3-deoxy-6-phospho-D-gluconate. 6-Phospho-D-gluconate <=> 2-Dehydro-3-deoxy-6-phospho-D-gluconate + H2O (R02036, EC 4.2.1.12). Catalysed by phosphogluconate dehydratase: edd (HEAR1086).
4. 2-Dehydro-3-deoxy-6-phospho-D-gluconate <=> D-Glyceraldehyde 3-phosphate + Pyruvate (R05605, EC 4.1.2.14). Catalysed by 2-dehydro-3-deoxyphosphogluconate aldolase / (4S)-4-hydroxy-2-oxoglutarate aldolase: eda (HEAR1087).

Assimilatory sulfate reduction, sulfate => H2S (module M00176, partly present)
1. Sulfate <=> Adenylyl sulfate. ATP + Sulfate <=> Diphosphate + Adenylyl sulfate (R00529, EC 2.7.7.4). Catalysed by sulfate adenylyltransferase subunit 1: cysN (HEAR2396); sulfate adenylyltransferase subunit 2: cysD (HEAR2395).
2. Adenylyl sulfate <=> 3'-Phosphoadenylyl sulfate. Reaction R00509. No gene is listed for this step.
3. 3'-Phosphoadenylyl sulfate <=> Sulfite. Thioredoxin + 3'-Phosphoadenylyl sulfate <=> Thioredoxin disulfide + Sulfite + Adenosine 3',5'-bisphosphate (R02021, EC 1.8.4.8). Catalysed by phosphoadenosine phosphosulfate reductase: cysH (HEAR2394).
4. Sulfite <=> Hydrogen sulfide. Hydrogen sulfide + 3 NADP+ + 3 H2O <=> Sulfite + 3 NADPH + 3 H+ (R00858, EC 1.8.1.2). Catalysed by sulfite reductase (NADPH) flavoprotein alpha-component: HEAR3398; sulfite reductase (NADPH) hemoprotein beta-component: cysI (HEAR2392).

Isoleucine biosynthesis, pyruvate => 2-oxobutanoate (module M00535, partly present)
1. Pyruvate <=> (R)-2-Methylmalate. Reaction R07399. No gene is listed for this step.
2. (R)-2-Methylmalate <=> 2-Methylmaleate. (R)-2-Methylmalate <=> 2-Methylmaleate + H2O (R03896, EC 4.2.1.35). Catalysed by 3-isopropylmalate/(R)-2-methylmalate dehydratase large subunit: leuC2, leuC; 3-isopropylmalate/(R)-2-methylmalate dehydratase small subunit: HEAR0774, leuD.
3. 2-Methylmaleate <=> D-erythro-3-Methylmalate. 2-Methylmaleate + H2O <=> D-erythro-3-Methylmalate (R03898, EC 4.2.1.35). Catalysed by 3-isopropylmalate/(R)-2-methylmalate dehydratase large subunit: leuC2, leuC; 3-isopropylmalate/(R)-2-methylmalate dehydratase small subunit: HEAR0774, leuD.
4. D-erythro-3-Methylmalate <=> 2-Oxobutanoate. 2-Oxobutanoate + CO2 + NADH + H+ <=> D-erythro-3-Methylmalate + NAD+ (R00994, EC 1.1.1.85). Catalysed by 3-isopropylmalate dehydrogenase: leuB.

Ketone body biosynthesis, acetyl-CoA => acetoacetate/3-hydroxybutyrate/acetone (module M00088, partly present)
1. Acetyl-CoA <=> Acetoacetyl-CoA. Reaction R00238 (phbA, fadA), as in step 28 of module M00087.
2. Acetoacetyl-CoA + Acetyl-CoA <=> (S)-3-Hydroxy-3-methylglutaryl-CoA. Reaction R01978. No gene is listed for this step.
3. (S)-3-Hydroxy-3-methylglutaryl-CoA <=> Acetoacetate + Acetyl-CoA. (S)-3-Hydroxy-3-methylglutaryl-CoA <=> Acetyl-CoA + Acetoacetate (R01360, EC 4.1.3.4). Catalysed by hydroxymethylglutaryl-CoA lyase: mvaB (HEAR0103).
4. Acetoacetate <=> (R)-3-Hydroxybutanoate. (R)-3-Hydroxybutanoate + NAD+ <=> Acetoacetate + NADH + H+ (R01361, EC 1.1.1.30). Catalysed by 3-hydroxybutyrate dehydrogenase: bdhA (HEAR1805).
5. From the product of step 3: Acetoacetate <=> Acetone. Reaction R01366. No gene is listed for this step.

Thiamine salvage pathway, HMP/HET => TMP (module M00899, partly present)
1. 5-(2-Hydroxyethyl)-4-methylthiazole <=> 4-Methyl-5-(2-phosphooxyethyl)thiazole. Reaction R04448. No gene is listed for this step.
2. New starting compound: 4-Amino-5-hydroxymethyl-2-methylpyrimidine <=> 4-Amino-2-methyl-5-(phosphooxymethyl)pyrimidine. ATP + 4-Amino-5-hydroxymethyl-2-methylpyrimidine <=> ADP + 4-Amino-2-methyl-5-(phosphooxymethyl)pyrimidine (R03471, EC 2.7.1.49). Catalysed by hydroxymethylpyrimidine/phosphomethylpyrimidine kinase: thiD, HEAR2749.
